# Nucleotide metabolism - Pseudomonas solani PSBB082
KEGG pathway psob01232
Organism: Pseudomonas solani PSBB082 (Prokaryotes > Bacteria > other Gammaproteobacteria > Pseudomonas)
Genes are placed on KEGG's reference pathway by orthology. The organism may not use every step.
Only part of this genome's gene assignments is listed here.
Class: Pathway map

Adenine ribonucleotide biosynthesis, IMP => ADP,ATP (module M00049, complete in this genome):
(1) IMP => N6-(1,2-Dicarboxyethyl)-AMP. Reaction R01135.
(2) N6-(1,2-Dicarboxyethyl)-AMP => AMP. N6-(1,2-Dicarboxyethyl)-AMP <=> Fumarate + AMP (R01083, EC 4.3.2.2). Catalysed by adenylosuccinate lyase: purB (ACSC9U_08690).
(3) AMP <=> ADP. Reaction R00127 or R00333.
(4) ADP <=> ATP. ATP + NDP <=> ADP + Nucleoside triphosphate (R00331, EC 2.7.4.6). Catalysed by nucleoside-diphosphate kinase: ndk (ACSC9U_01355).

Deoxyribonucleotide biosynthesis, ADP/GDP/CDP/UDP => dATP/dGTP/dCTP/dUTP (module M00053, partly present):
(1) ADP => dADP. Reaction R02017.
(2) dADP <=> dATP. ATP + dADP <=> ADP + dATP (R01137, EC 2.7.4.6). Catalysed by nucleoside-diphosphate kinase: ndk.
(3) New starting compound: GDP => dGDP. Reaction R02019.
(4) dGDP <=> dGTP. ATP + dGDP <=> ADP + dGTP (R01857, EC 2.7.4.6). Catalysed by nucleoside-diphosphate kinase: ndk.
(5) New starting compound: CDP => dCDP. Reaction R02024.
(6) dCDP <=> dCTP. ATP + dCDP <=> ADP + dCTP (R02326, EC 2.7.4.6). Catalysed by nucleoside-diphosphate kinase: ndk.
(7) New starting compound: UDP <=> dUDP. Reaction R02018.
(8) dUDP <=> dUTP. ATP + dUDP <=> ADP + dUTP (R02331, EC 2.7.4.6). Catalysed by nucleoside-diphosphate kinase: ndk.

Pyrimidine deoxyribonucleotide biosynthesis, UDP => dTTP (module M00938, partly present):
(1) UDP <=> dUDP. Reaction R02018.
(2) dUDP <=> dUTP. Reaction R02331 (ndk), as in step 8 of module M00053.
(3) dUTP => dUMP. dUTP + H2O <=> dUMP + Diphosphate (R02100, EC 3.6.1.23). Catalysed by dUTP diphosphatase: dut (ACSC9U_26360).
(4) dUMP => dTMP. Reaction R02101 or R06613.
(5) dTMP => dTDP. ATP + dTMP <=> ADP + dTDP (R02094, EC 2.7.4.9). Catalysed by dTMP kinase: tmk (ACSC9U_16105).
(6) dTDP <=> dTTP. ATP + dTDP <=> ADP + dTTP (R02093, EC 2.7.4.6). Catalysed by nucleoside-diphosphate kinase: ndk.

Guanine ribonucleotide biosynthesis, IMP => GDP,GTP (module M00050, partly present):
(1) IMP => Xanthosine 5'-phosphate. Reaction R01130.
(2) Xanthosine 5'-phosphate => GMP. ATP + Xanthosine 5'-phosphate + Ammonia <=> AMP + Diphosphate + GMP (R01230, EC 6.3.5.2). Catalysed by GMP synthase (glutamine-hydrolysing): guaA (ACSC9U_01485). Alternatively: ATP + Xanthosine 5'-phosphate + L-Glutamine + H2O <=> AMP + Diphosphate + GMP + L-Glutamate (R01231, EC 6.3.5.2). Catalysed by GMP synthase (glutamine-hydrolysing): guaA.
(3) GMP <=> GDP. Reaction R00332.
(4) GDP <=> GTP. ATP + GDP <=> ADP + GTP (R00330, EC 2.7.4.6). Catalysed by nucleoside-diphosphate kinase: ndk.

Pyrimidine ribonucleotide biosynthesis, UMP => UDP/UTP,CDP/CTP (module M00052, partly present):
(1) UMP <=> UDP. ATP + UMP <=> ADP + UDP (R00158, EC 2.7.4.22). Catalysed by uridylate kinase: pyrH (ACSC9U_02225).
(2) UDP <=> UTP. ATP + UDP <=> ADP + UTP (R00156, EC 2.7.4.6). Catalysed by nucleoside-diphosphate kinase: ndk.
(3) UTP => CTP. Reaction R00571 or R00573.
(4) CTP <=> CDP. ATP + CDP <=> ADP + CTP (R00570, EC 2.7.4.6). Catalysed by nucleoside-diphosphate kinase: ndk.

Further reactions:
  IMP => Inosine. IMP + H2O <=> Inosine + Orthophosphate (R01126, EC 3.1.3.5, 3.1.3.-). Catalysed by 5'/3'-nucleotidase: surE (ACSC9U_02355); GMP/IMP 5'-nucleotidase: yrfG (ACSC9U_23740).
  AMP => Adenosine. AMP + H2O <=> Adenosine + Orthophosphate (R00183, EC 3.1.3.5). Catalysed by 5'/3'-nucleotidase: surE.
  GMP => Guanosine. GMP + H2O <=> Guanosine + Orthophosphate (R01227, EC 3.1.3.5, 3.1.3.-). Catalysed by 5'/3'-nucleotidase: surE; GMP/IMP 5'-nucleotidase: yrfG.
  AMP => Adenine. AMP + H2O <=> Adenine + D-Ribose 5-phosphate (R00182, EC 3.2.2.4). Catalysed by AMP nucleosidase: amn (ACSC9U_21030).
  dGMP => Deoxyguanosine. dGMP + H2O <=> Deoxyguanosine + Orthophosphate (R01968, EC 3.1.3.5). Catalysed by 5'/3'-nucleotidase: surE.
  Uracil => UMP. UMP + Diphosphate <=> Uracil + 5-Phospho-alpha-D-ribose 1-diphosphate (R00966, EC 2.4.2.9). Catalysed by uracil phosphoribosyltransferase: upp (ACSC9U_00375); pyrimidine operon attenuation protein / uracil phosphoribosyltransferase: pyrR (ACSC9U_27700).
  UMP => Uridine. UMP + H2O <=> Uridine + Orthophosphate (R00963, EC 3.1.3.5). Catalysed by 5'/3'-nucleotidase: surE.
  CMP => Cytidine. CMP + H2O <=> Cytidine + Orthophosphate (R00511, EC 3.1.3.5). Catalysed by 5'/3'-nucleotidase: surE.
  dUMP => dUDP. ATP + dUMP <=> ADP + dUDP (R02098, EC 2.7.4.9). Catalysed by dTMP kinase: tmk.
  dUMP => Deoxyuridine. dUMP + H2O <=> Deoxyuridine + Orthophosphate (R02102, EC 3.1.3.5). Catalysed by 5'/3'-nucleotidase: surE.
  dCMP => Deoxycytidine. dCMP + H2O <=> Deoxycytidine + Orthophosphate (R01664, EC 3.1.3.5). Catalysed by 5'/3'-nucleotidase: surE.
  dCTP => dUTP. dCTP + H2O <=> dUTP + Ammonia (R02325, EC 3.5.4.13). Catalysed by dCTP deaminase: dcd (ACSC9U_18435).
  dTMP => Thymidine. dTMP + H2O <=> Thymidine + Orthophosphate (R01569, EC 3.1.3.5). Catalysed by 5'/3'-nucleotidase: surE.
  dTTP => dTMP. dTTP + H2O <=> dTMP + Diphosphate (R11323, EC 3.6.1.9). Catalysed by nucleoside triphosphate diphosphatase: mazG (ACSC9U_02620).
  Xanthosine 5'-phosphate => Xanthosine. Xanthosine 5'-phosphate + H2O <=> Xanthosine + Orthophosphate (R02719, EC 3.1.3.5). Catalysed by 5'/3'-nucleotidase: surE.
  ATP => AMP. ATP + H2O <=> AMP + Diphosphate (R00087, EC 3.6.1.9). Catalysed by nucleoside triphosphate diphosphatase: mazG.
  GTP => GMP. GTP + H2O <=> GMP + Diphosphate (R00426, EC 3.6.1.9). Catalysed by nucleoside triphosphate diphosphatase: mazG.
  UTP => UMP. UTP + H2O <=> UMP + Diphosphate (R00662, EC 3.6.1.9). Catalysed by nucleoside triphosphate diphosphatase: mazG.
  CTP => CMP. CTP + H2O <=> CMP + Diphosphate (R00515, EC 3.6.1.9). Catalysed by nucleoside triphosphate diphosphatase: mazG.
  dIDP <=> dITP. ATP + dIDP <=> ADP + dITP (R03530, EC 2.7.4.6). Catalysed by nucleoside-diphosphate kinase: ndk.
  2'-Deoxyinosine 5'-phosphate => Deoxyinosine. 2'-Deoxyinosine 5'-phosphate + H2O <=> Deoxyinosine + Orthophosphate (R12958, EC 3.1.3.5). Catalysed by 5'/3'-nucleotidase: surE.
  IDP <=> ITP. ATP + IDP <=> ADP + ITP (R00722, EC 2.7.4.6). Catalysed by nucleoside-diphosphate kinase: ndk.
  dAMP => Deoxyadenosine. dAMP + H2O <=> Deoxyadenosine + Orthophosphate (R02088, EC 3.1.3.5). Catalysed by 5'/3'-nucleotidase: surE.

Modules complete in this genome:
  Adenine ribonucleotide biosynthesis, IMP => ADP,ATP (M00049)
